Viral life cycle - HIV-1 - Formosa sp. Hel3_A1_48
KEGG pathway foh03250
Organism: Formosa sp. Hel3_A1_48 (Prokaryotes > Bacteria > Bacteroidota > Formosa)
Projected from a reference pathway through KEGG orthologs, so not all of it need apply to this organism.
Class: Genetic Information Processing > Information processing in viruses

## Genes
* FORMA_16840: peptidyl-prolyl cis-trans isomerase [K03767; EC 5.2.1.8]
* FORMA_01410: peptidylprolyl isomerase [K03767; EC 5.2.1.8]
